# Biosynthesis of secondary metabolites - Rathayibacter iranicus (part 1 of 2)
KEGG pathway ria01110
Organism: Rathayibacter iranicus (Prokaryotes > Bacteria > Actinomycetota > Rathayibacter)
Projected from a reference pathway through KEGG orthologs, so not all of it need apply to this organism.
Class: Pathway map

[Valine/isoleucine biosynthesis, pyruvate => valine / 2-oxobutanoate => isoleucine (module M00019, complete in this genome)]
1) Pyruvate <=> (S)-2-Acetolactate. (S)-2-Acetolactate + CO2 <=> 2 Pyruvate (R00226, EC 2.2.1.6). Catalysed by acetolactate synthase I/II/III large subunit: C7V51_01210; acetolactate synthase I/III small subunit: C7V51_01215.
2) (S)-2-Acetolactate <=> 3-Hydroxy-3-methyl-2-oxobutanoic acid (R05071, EC 1.1.1.86). Catalysed by ketol-acid reductoisomerase: C7V51_01220.
3) 3-Hydroxy-3-methyl-2-oxobutanoic acid <=> (R)-2,3-Dihydroxy-3-methylbutanoate. (R)-2,3-Dihydroxy-3-methylbutanoate + NADP+ <=> 3-Hydroxy-3-methyl-2-oxobutanoic acid + NADPH + H+ (R04440, EC 1.1.1.86). Catalysed by ketol-acid reductoisomerase: C7V51_01220.
Alternative to steps 2-3: (S)-2-Acetolactate => (R)-2,3-Dihydroxy-3-methylbutanoate. (R)-2,3-Dihydroxy-3-methylbutanoate + NADP+ <=> (S)-2-Acetolactate + NADPH + H+ (R04439, EC 1.1.1.86). Catalysed by ketol-acid reductoisomerase: C7V51_01220.
4) (R)-2,3-Dihydroxy-3-methylbutanoate <=> 3-Methyl-2-oxobutanoic acid. (R)-2,3-Dihydroxy-3-methylbutanoate <=> 3-Methyl-2-oxobutanoic acid + H2O (R04441, EC 4.2.1.9). Catalysed by dihydroxy-acid dehydratase: ilvD (C7V51_01205).
5) 3-Methyl-2-oxobutanoic acid <=> L-Valine. L-Valine + 2-Oxoglutarate <=> 3-Methyl-2-oxobutanoic acid + L-Glutamate (R01214, EC 2.6.1.42). Catalysed by branched-chain amino acid aminotransferase: C7V51_01325.
6) New starting compound: 2-Oxobutanoate <=> (S)-2-Aceto-2-hydroxybutanoate. Pyruvate + 2-Oxobutanoate <=> (S)-2-Aceto-2-hydroxybutanoate + CO2 (R08648, EC 2.2.1.6). Catalysed by acetolactate synthase I/II/III large subunit: C7V51_01210; acetolactate synthase I/III small subunit: C7V51_01215.
7) (S)-2-Aceto-2-hydroxybutanoate <=> (R)-3-Hydroxy-3-methyl-2-oxopentanoate (R05069, EC 1.1.1.86). Catalysed by ketol-acid reductoisomerase: C7V51_01220.
8) (R)-3-Hydroxy-3-methyl-2-oxopentanoate <=> (R)-2,3-Dihydroxy-3-methylpentanoate. (R)-2,3-Dihydroxy-3-methylpentanoate + NADP+ <=> (R)-3-Hydroxy-3-methyl-2-oxopentanoate + NADPH + H+ (R05068, EC 1.1.1.86). Catalysed by ketol-acid reductoisomerase: C7V51_01220.
9) (R)-2,3-Dihydroxy-3-methylpentanoate <=> (S)-3-Methyl-2-oxopentanoic acid. (R)-2,3-Dihydroxy-3-methylpentanoate <=> (S)-3-Methyl-2-oxopentanoic acid + H2O (R05070, EC 4.2.1.9). Catalysed by dihydroxy-acid dehydratase: ilvD.
10) (S)-3-Methyl-2-oxopentanoic acid <=> L-Isoleucine. L-Isoleucine + 2-Oxoglutarate <=> (S)-3-Methyl-2-oxopentanoic acid + L-Glutamate (R02199, EC 2.6.1.42). Catalysed by branched-chain amino acid aminotransferase: C7V51_01325.

[Histidine biosynthesis, PRPP => histidine (module M00026, complete in this genome)]
1) 5-Phospho-alpha-D-ribose 1-diphosphate <=> 1-(5-Phospho-D-ribosyl)-ATP. 1-(5-Phospho-D-ribosyl)-ATP + Diphosphate <=> ATP + 5-Phospho-alpha-D-ribose 1-diphosphate (R01071, EC 2.4.2.17). Catalysed by ATP phosphoribosyltransferase: C7V51_03815.
2) 1-(5-Phospho-D-ribosyl)-ATP <=> Phosphoribosyl-AMP. 1-(5-Phospho-D-ribosyl)-ATP + H2O <=> Phosphoribosyl-AMP + Diphosphate (R04035, EC 3.6.1.31). Catalysed by phosphoribosyl-ATP pyrophosphohydrolase: C7V51_03810.
3) Phosphoribosyl-AMP <=> 5-(5-Phospho-D-ribosylaminoformimino)-1-(5-phosphoribosyl)-imidazole-4-carboxamide. Phosphoribosyl-AMP + H2O <=> 5-(5-Phospho-D-ribosylaminoformimino)-1-(5-phosphoribosyl)-imidazole-4-carboxamide (R04037, EC 3.5.4.19). Catalysed by phosphoribosyl-AMP cyclohydrolase: C7V51_03825.
4) 5-(5-Phospho-D-ribosylaminoformimino)-1-(5-phosphoribosyl)-imidazole-4-carboxamide <=> N-(5'-Phospho-D-1'-ribulosylformimino)-5-amino-1-(5''-phospho-D-ribosyl)-4-imidazolecarboxamide (R04640, EC 5.3.1.16). Catalysed by phosphoribosyl isomerase A: C7V51_01785.
5) N-(5'-Phospho-D-1'-ribulosylformimino)-5-amino-1-(5''-phospho-D-ribosyl)-4-imidazolecarboxamide <=> D-erythro-1-(Imidazol-4-yl)glycerol 3-phosphate. N-(5'-Phospho-D-1'-ribulosylformimino)-5-amino-1-(5''-phospho-D-ribosyl)-4-imidazolecarboxamide + L-Glutamine <=> D-erythro-1-(Imidazol-4-yl)glycerol 3-phosphate + 1-(5'-Phosphoribosyl)-5-amino-4-imidazolecarboxamide + L-Glutamate (R04558, EC 4.3.2.10). Catalysed by imidazole glycerol-phosphate synthase subunit HisF: C7V51_03820; imidazole glycerol-phosphate synthase subunit HisH: C7V51_01780.
6) D-erythro-1-(Imidazol-4-yl)glycerol 3-phosphate <=> 3-(Imidazol-4-yl)-2-oxopropyl phosphate. D-erythro-1-(Imidazol-4-yl)glycerol 3-phosphate <=> 3-(Imidazol-4-yl)-2-oxopropyl phosphate + H2O (R03457, EC 4.2.1.19). Catalysed by imidazoleglycerol-phosphate dehydratase: C7V51_01775.
7) 3-(Imidazol-4-yl)-2-oxopropyl phosphate <=> L-Histidinol phosphate. L-Histidinol phosphate + 2-Oxoglutarate <=> 3-(Imidazol-4-yl)-2-oxopropyl phosphate + L-Glutamate (R03243, EC 2.6.1.9). Catalysed by histidinol-phosphate aminotransferase: C7V51_01770, hisC (C7V51_10970).
8) L-Histidinol phosphate <=> L-Histidinol. L-Histidinol phosphate + H2O <=> L-Histidinol + Orthophosphate (R03013, EC 3.1.3.15). Catalysed by histidinol-phosphatase: C7V51_01125.
9) L-Histidinol <=> L-Histidinal. L-Histidinol + NAD+ <=> L-Histidinal + NADH + H+ (R03012, EC 1.1.1.23). Catalysed by histidinol dehydrogenase: hisD (C7V51_02455).
10) L-Histidinal <=> L-Histidine. L-Histidinal + H2O + NAD+ <=> L-Histidine + NADH + H+ (R01163, EC 1.1.1.23). Catalysed by histidinol dehydrogenase: hisD.

[C5 isoprenoid biosynthesis, non-mevalonate pathway (module M00096, complete in this genome)]
1) D-Glyceraldehyde 3-phosphate + Pyruvate <=> 1-Deoxy-D-xylulose 5-phosphate. Pyruvate + D-Glyceraldehyde 3-phosphate <=> 1-Deoxy-D-xylulose 5-phosphate + CO2 (R05636, EC 2.2.1.7). Catalysed by 1-deoxy-D-xylulose-5-phosphate synthase: dxs (C7V51_04540).
2) 1-Deoxy-D-xylulose 5-phosphate <=> 2-C-Methyl-D-erythritol 4-phosphate. 2-C-Methyl-D-erythritol 4-phosphate + NADP+ <=> 1-Deoxy-D-xylulose 5-phosphate + NADPH + H+ (R05688, EC 1.1.1.267). Catalysed by 1-deoxy-D-xylulose-5-phosphate reductoisomerase: C7V51_06630.
3) 2-C-Methyl-D-erythritol 4-phosphate <=> 4-(Cytidine 5'-diphospho)-2-C-methyl-D-erythritol. 2-C-Methyl-D-erythritol 4-phosphate + CTP <=> 4-(Cytidine 5'-diphospho)-2-C-methyl-D-erythritol + Diphosphate (R05633, EC 2.7.7.60). Catalysed by 2-C-methyl-D-erythritol 4-phosphate cytidylyltransferase / 2-C-methyl-D-erythritol 2,4-cyclodiphosphate synthase: C7V51_08595.
4) 4-(Cytidine 5'-diphospho)-2-C-methyl-D-erythritol <=> 2-Phospho-4-(cytidine 5'-diphospho)-2-C-methyl-D-erythritol. 4-(Cytidine 5'-diphospho)-2-C-methyl-D-erythritol + ATP <=> 2-Phospho-4-(cytidine 5'-diphospho)-2-C-methyl-D-erythritol + ADP (R05634, EC 2.7.1.148). Catalysed by 4-diphosphocytidyl-2-C-methyl-D-erythritol kinase: C7V51_00360.
5) 2-Phospho-4-(cytidine 5'-diphospho)-2-C-methyl-D-erythritol <=> 2-C-Methyl-D-erythritol 2,4-cyclodiphosphate. 2-Phospho-4-(cytidine 5'-diphospho)-2-C-methyl-D-erythritol <=> 2-C-Methyl-D-erythritol 2,4-cyclodiphosphate + CMP (R05637, EC 4.6.1.12). Catalysed by 2-C-methyl-D-erythritol 4-phosphate cytidylyltransferase / 2-C-methyl-D-erythritol 2,4-cyclodiphosphate synthase: C7V51_08595.
6) 2-C-Methyl-D-erythritol 2,4-cyclodiphosphate <=> 1-Hydroxy-2-methyl-2-butenyl 4-diphosphate. 2-C-Methyl-D-erythritol 2,4-cyclodiphosphate + 2 Reduced ferredoxin <=> 1-Hydroxy-2-methyl-2-butenyl 4-diphosphate + H2O + 2 Oxidized ferredoxin (R08689, EC 1.17.7.1). Catalysed by (E)-4-hydroxy-3-methylbut-2-enyl-diphosphate synthase: C7V51_06620. Alternatively: 1-Hydroxy-2-methyl-2-butenyl 4-diphosphate + H2O + Oxidized flavodoxin <=> 2-C-Methyl-D-erythritol 2,4-cyclodiphosphate + Reduced flavodoxin (R10859, EC 1.17.7.3). Catalysed by (E)-4-hydroxy-3-methylbut-2-enyl-diphosphate synthase: C7V51_06620.
7) 1-Hydroxy-2-methyl-2-butenyl 4-diphosphate <=> Isopentenyl diphosphate. 1-Hydroxy-2-methyl-2-butenyl 4-diphosphate + 2 Reduced ferredoxin + 2 H+ <=> Isopentenyl diphosphate + 2 Oxidized ferredoxin + H2O (R05884, EC 1.17.7.4). Catalysed by 4-hydroxy-3-methylbut-2-en-1-yl diphosphate reductase: C7V51_07315.
8) Isopentenyl diphosphate <=> Dimethylallyl diphosphate (R01123, EC 5.3.3.2). Catalysed by isopentenyl-diphosphate Delta-isomerase: C7V51_10475.

[Threonine biosynthesis, aspartate => homoserine => threonine (module M00018, complete in this genome)]
1) L-Aspartate <=> 4-Phospho-L-aspartate. ATP + L-Aspartate <=> ADP + 4-Phospho-L-aspartate (R00480, EC 2.7.2.4). Catalysed by aspartate kinase: C7V51_16100.
2) 4-Phospho-L-aspartate <=> L-Aspartate 4-semialdehyde. L-Aspartate 4-semialdehyde + Orthophosphate + NADP+ <=> 4-Phospho-L-aspartate + NADPH + H+ (R02291, EC 1.2.1.11). Catalysed by aspartate-semialdehyde dehydrogenase: C7V51_16105.
3) L-Aspartate 4-semialdehyde <=> L-Homoserine. L-Homoserine + NAD+ <=> L-Aspartate 4-semialdehyde + NADH + H+ (R01773, EC 1.1.1.3). Catalysed by homoserine dehydrogenase: C7V51_06875, C7V51_09285. Alternatively: L-Homoserine + NADP+ <=> L-Aspartate 4-semialdehyde + NADPH + H+ (R01775, EC 1.1.1.3). Catalysed by homoserine dehydrogenase: C7V51_06875, C7V51_09285.
4) L-Homoserine <=> O-Phospho-L-homoserine. ATP + L-Homoserine <=> ADP + O-Phospho-L-homoserine (R01771, EC 2.7.1.39). Catalysed by homoserine kinase: C7V51_06865.
5) O-Phospho-L-homoserine <=> L-Threonine. O-Phospho-L-homoserine + H2O <=> L-Threonine + Orthophosphate (R01466, EC 4.2.3.1). Catalysed by threonine synthase: C7V51_06870.

[Ornithine-ammonia cycle (module M00978, complete in this genome)]
1) Ammonia <=> L-Glutamine. ATP + L-Glutamate + Ammonia <=> ADP + Orthophosphate + L-Glutamine (R00253, EC 6.3.1.2). Catalysed by glutamine synthetase: glnA (C7V51_04655), C7V51_04670.
2) L-Glutamine <=> Carbamoyl phosphate. 2 ATP + L-Glutamine + HCO3- + H2O <=> 2 ADP + Orthophosphate + L-Glutamate + Carbamoyl phosphate (R00575, EC 6.3.5.5). Catalysed by carbamoyl-phosphate synthase large subunit: carB (C7V51_03760); carbamoyl-phosphate synthase small subunit: C7V51_03755.
3) Carbamoyl phosphate <=> L-Citrulline. Carbamoyl phosphate + L-Ornithine <=> Orthophosphate + L-Citrulline (R01398, EC 2.1.3.3). Catalysed by ornithine carbamoyltransferase: argF (C7V51_01870).
4) L-Citrulline <=> N-(L-Arginino)succinate. ATP + L-Citrulline + L-Aspartate <=> AMP + Diphosphate + N-(L-Arginino)succinate (R01954, EC 6.3.4.5). Catalysed by argininosuccinate synthase: C7V51_02105.
5) N-(L-Arginino)succinate <=> L-Arginine. N-(L-Arginino)succinate <=> Fumarate + L-Arginine (R01086, EC 4.3.2.1). Catalysed by argininosuccinate lyase: argH (C7V51_01875).
6) L-Arginine <=> CO2 + Ammonia. L-Arginine + 2 H2O <=> L-Ornithine + CO2 + 2 Ammonia (R13308, EC 3.5.3.27). Catalysed by arginine dihydrolase: C7V51_13830.

[Leucine biosynthesis, 2-oxoisovalerate => 2-oxoisocaproate (module M00432, complete in this genome)]
1) 3-Methyl-2-oxobutanoic acid + Acetyl-CoA <=> alpha-Isopropylmalate. alpha-Isopropylmalate + CoA <=> Acetyl-CoA + 3-Methyl-2-oxobutanoic acid + H2O (R01213, EC 2.3.3.13). Catalysed by 2-isopropylmalate synthase: leuA (C7V51_05820).
2) alpha-Isopropylmalate <=> (2R,3S)-3-Isopropylmalate. alpha-Isopropylmalate <=> 2-Isopropylmaleate + H2O (R03968, EC 4.2.1.33). Catalysed by 3-isopropylmalate/(R)-2-methylmalate dehydratase large subunit: leuC (C7V51_06245); 3-isopropylmalate/(R)-2-methylmalate dehydratase small subunit: leuD (C7V51_06240). Then: (2R,3S)-3-Isopropylmalate <=> 2-Isopropylmaleate + H2O (R04001, EC 4.2.1.33). Catalysed by 3-isopropylmalate/(R)-2-methylmalate dehydratase large subunit: leuC; 3-isopropylmalate/(R)-2-methylmalate dehydratase small subunit: leuD.
3) (2R,3S)-3-Isopropylmalate => 4-Methyl-2-oxopentanoate. (2R,3S)-3-Isopropylmalate + NAD+ <=> (2S)-2-Isopropyl-3-oxosuccinate + NADH + H+ (R04426, EC 1.1.1.85). Catalysed by 3-isopropylmalate dehydrogenase: C7V51_01320. Then: 4-Methyl-2-oxopentanoate + CO2 <=> (2S)-2-Isopropyl-3-oxosuccinate (R01652). Non-enzymatic.

[dTDP-L-Rha biosynthesis, Glc-1P => dTDP-L-Rha (module M00793, complete in this genome)]
1) D-Glucose 1-phosphate <=> dTDP-glucose. dTTP + D-Glucose 1-phosphate <=> Diphosphate + dTDP-glucose (R02328, EC 2.7.7.24). Catalysed by glucose-1-phosphate thymidylyltransferase: rfbA (C7V51_06785).
2) dTDP-glucose <=> dTDP-4-oxo-6-deoxy-D-glucose. dTDP-glucose <=> dTDP-4-oxo-6-deoxy-D-glucose + H2O (R06513, EC 4.2.1.46). Catalysed by dTDP-glucose 4,6-dehydratase: rfbB (C7V51_06790).
3) dTDP-4-oxo-6-deoxy-D-glucose <=> dTDP-4-dehydro-beta-L-rhamnose (R06514, EC 5.1.3.13). Catalysed by dTDP-4-dehydrorhamnose 3,5-epimerase: C7V51_07870.
4) dTDP-4-dehydro-beta-L-rhamnose <=> dTDP-L-rhamnose. dTDP-L-rhamnose + NADP+ <=> dTDP-4-dehydro-beta-L-rhamnose + NADPH + H+ (R02777, EC 1.1.1.133). Catalysed by dTDP-4-dehydrorhamnose reductase: rfbD (C7V51_07875).

[C10-C20 isoprenoid biosynthesis, bacteria (module M00364, complete in this genome)]
1) Dimethylallyl diphosphate + Isopentenyl diphosphate <=> Geranyl diphosphate. Dimethylallyl diphosphate + Isopentenyl diphosphate <=> Diphosphate + Geranyl diphosphate (R01658, EC 2.5.1.1). Catalysed by geranylgeranyl diphosphate synthase, type I: C7V51_02330; geranylgeranyl diphosphate synthase, type II: C7V51_10470.
2) Geranyl diphosphate + Isopentenyl diphosphate <=> trans,trans-Farnesyl diphosphate. Geranyl diphosphate + Isopentenyl diphosphate <=> Diphosphate + trans,trans-Farnesyl diphosphate (R02003, EC 2.5.1.10). Catalysed by geranylgeranyl diphosphate synthase, type I: C7V51_02330; geranylgeranyl diphosphate synthase, type II: C7V51_10470.
3) trans,trans-Farnesyl diphosphate + Isopentenyl diphosphate <=> Geranylgeranyl diphosphate. trans,trans-Farnesyl diphosphate + Isopentenyl diphosphate <=> Diphosphate + Geranylgeranyl diphosphate (R02061, EC 2.5.1.29). Catalysed by geranylgeranyl diphosphate synthase, type I: C7V51_02330; geranylgeranyl diphosphate synthase, type II: C7V51_10470.

[Cysteine biosynthesis, serine => cysteine (module M00021, complete in this genome)]
1) L-Serine <=> O-Acetyl-L-serine. L-Serine + Acetyl-CoA <=> O-Acetyl-L-serine + CoA (R00586, EC 2.3.1.30). Catalysed by serine O-acetyltransferase: cysE (C7V51_15020).
2) O-Acetyl-L-serine + Hydrogen sulfide <=> L-Cysteine. O-Acetyl-L-serine + Hydrogen sulfide <=> L-Cysteine + Acetate (R00897, EC 2.5.1.47). Catalysed by cysteine synthase: cysK (C7V51_15015).

[Heme biosynthesis, plants and bacteria, glutamate => heme (module M00121, partly present)]
1) L-Glutamate <=> L-Glutamyl-tRNA(Glu). tRNA(Glu) + L-Glutamate + ATP <=> L-Glutamyl-tRNA(Glu) + Diphosphate + AMP (R05578, EC 6.1.1.17). Catalysed by glutamyl-tRNA synthetase: C7V51_01420.
2) L-Glutamyl-tRNA(Glu) <=> (S)-4-Amino-5-oxopentanoate. L-Glutamyl-tRNA(Glu) + NADPH + H+ <=> (S)-4-Amino-5-oxopentanoate + tRNA(Glu) + NADP+ (R04109, EC 1.2.1.70). Catalysed by glutamyl-tRNA reductase: C7V51_10375.
3) (S)-4-Amino-5-oxopentanoate <=> 5-Aminolevulinate. 5-Aminolevulinate <=> (S)-4-Amino-5-oxopentanoate (R02272, EC 5.4.3.8). Catalysed by glutamate-1-semialdehyde 2,1-aminomutase: hemL (C7V51_10310).
4) 5-Aminolevulinate <=> Porphobilinogen. 2 5-Aminolevulinate <=> Porphobilinogen + 2 H2O (R00036, EC 4.2.1.24). Catalysed by porphobilinogen synthase: C7V51_10315.
5) Porphobilinogen <=> Hydroxymethylbilane. 4 Porphobilinogen + H2O <=> Hydroxymethylbilane + 4 Ammonia (R00084, EC 2.5.1.61). Catalysed by hydroxymethylbilane synthase: C7V51_10325.
6) Hydroxymethylbilane <=> Uroporphyrinogen III. Hydroxymethylbilane <=> Uroporphyrinogen III + H2O (R03165, EC 4.2.1.75). Catalysed by uroporphyrinogen-III synthase: C7V51_10320.
7) Uroporphyrinogen III <=> Coproporphyrinogen III. Uroporphyrinogen III <=> Coproporphyrinogen III + 4 CO2 (R03197, EC 4.1.1.37). Catalysed by uroporphyrinogen decarboxylase: C7V51_10360.
8) Coproporphyrinogen III <=> Protoporphyrinogen IX. Reaction R03220 or R06895. No gene is listed for this step.
9) Protoporphyrinogen IX <=> Protoporphyrin. Protoporphyrinogen IX + 3 Oxygen <=> Protoporphyrin + 3 Hydrogen peroxide (R03222, EC 1.3.3.4). Catalysed by protoporphyrinogen/coproporphyrinogen III oxidase: C7V51_10355.
10) Protoporphyrin <=> Heme. Protoporphyrin + Fe2+ <=> Heme + 2 H+ (R00310, EC 4.98.1.1). Catalysed by protoporphyrin/coproporphyrin ferrochelatase: C7V51_10330.

[Riboflavin biosynthesis, plants and bacteria, GTP => riboflavin/FMN/FAD (module M00125, partly present)]
1) GTP <=> 2,5-Diamino-6-(5-phospho-D-ribosylamino)pyrimidin-4(3H)-one. GTP + 4 H2O <=> Formate + 2,5-Diamino-6-(5-phospho-D-ribosylamino)pyrimidin-4(3H)-one + 2 Orthophosphate (R00425, EC 3.5.4.25). Catalysed by 3,4-dihydroxy 2-butanone 4-phosphate synthase / GTP cyclohydrolase II: C7V51_00145.
2) 2,5-Diamino-6-(5-phospho-D-ribosylamino)pyrimidin-4(3H)-one <=> 5-Amino-6-(5'-phosphoribosylamino)uracil. 2,5-Diamino-6-(5-phospho-D-ribosylamino)pyrimidin-4(3H)-one + H2O <=> 5-Amino-6-(5'-phosphoribosylamino)uracil + Ammonia (R03459, EC 3.5.4.26). Catalysed by diaminohydroxyphosphoribosylaminopyrimidine deaminase / 5-amino-6-(5-phosphoribosylamino)uracil reductase: ribD (C7V51_00155).
3) 5-Amino-6-(5'-phosphoribosylamino)uracil <=> 5-Amino-6-(5'-phospho-D-ribitylamino)uracil. 5-Amino-6-(5'-phospho-D-ribitylamino)uracil + NADP+ <=> 5-Amino-6-(5'-phosphoribosylamino)uracil + NADPH + H+ (R03458, EC 1.1.1.193). Catalysed by diaminohydroxyphosphoribosylaminopyrimidine deaminase / 5-amino-6-(5-phosphoribosylamino)uracil reductase: ribD.
4) 5-Amino-6-(5'-phospho-D-ribitylamino)uracil <=> 5-Amino-6-(1-D-ribitylamino)uracil. Reaction R07280. No gene is listed for this step.
5) New starting compound: D-Ribulose 5-phosphate <=> L-3,4-Dihydroxybutan-2-one 4-phosphate. D-Ribulose 5-phosphate <=> L-3,4-Dihydroxybutan-2-one 4-phosphate + Formate (R07281, EC 4.1.99.12). Catalysed by 3,4-dihydroxy 2-butanone 4-phosphate synthase / GTP cyclohydrolase II: C7V51_00145.
6) 5-Amino-6-(1-D-ribitylamino)uracil + L-3,4-Dihydroxybutan-2-one 4-phosphate <=> 6,7-Dimethyl-8-(D-ribityl)lumazine. 5-Amino-6-(1-D-ribitylamino)uracil + L-3,4-Dihydroxybutan-2-one 4-phosphate <=> 6,7-Dimethyl-8-(D-ribityl)lumazine + 2 H2O + Orthophosphate (R04457, EC 2.5.1.78). Catalysed by 6,7-dimethyl-8-ribityllumazine synthase: C7V51_00140.
7) 6,7-Dimethyl-8-(D-ribityl)lumazine <=> Riboflavin. 2 6,7-Dimethyl-8-(D-ribityl)lumazine <=> Riboflavin + 5-Amino-6-(1-D-ribitylamino)uracil (R00066, EC 2.5.1.9). Catalysed by riboflavin synthase: C7V51_00150.
8) Riboflavin <=> FMN. ATP + Riboflavin <=> ADP + FMN (R00549, EC 2.7.1.26). Catalysed by riboflavin kinase / FMN adenylyltransferase: C7V51_06555.
9) FMN <=> FAD. ATP + FMN <=> Diphosphate + FAD (R00161, EC 2.7.7.2). Catalysed by riboflavin kinase / FMN adenylyltransferase: C7V51_06555.

[Lysine biosynthesis, DAP aminotransferase pathway, aspartate => lysine (module M00527, partly present)]
1) L-Aspartate <=> 4-Phospho-L-aspartate. Reaction R00480 (C7V51_16100), as in step 1 of module M00018.
2) 4-Phospho-L-aspartate <=> L-Aspartate 4-semialdehyde. Reaction R02291 (C7V51_16105), as in step 2 of module M00018.
3) L-Aspartate 4-semialdehyde <=> (2S,4S)-4-Hydroxy-2,3,4,5-tetrahydrodipicolinate. L-Aspartate 4-semialdehyde + Pyruvate <=> (2S,4S)-4-Hydroxy-2,3,4,5-tetrahydrodipicolinate + H2O (R10147, EC 4.3.3.7). Catalysed by 4-hydroxy-tetrahydrodipicolinate synthase: dapA (C7V51_01680).
4) (2S,4S)-4-Hydroxy-2,3,4,5-tetrahydrodipicolinate <=> 2,3,4,5-Tetrahydrodipicolinate. 2,3,4,5-Tetrahydrodipicolinate + NAD+ + H2O <=> (2S,4S)-4-Hydroxy-2,3,4,5-tetrahydrodipicolinate + NADH + H+ (R04198, EC 1.17.1.8). Catalysed by 4-hydroxy-tetrahydrodipicolinate reductase: C7V51_01645. Alternatively: 2,3,4,5-Tetrahydrodipicolinate + NADP+ + H2O <=> (2S,4S)-4-Hydroxy-2,3,4,5-tetrahydrodipicolinate + NADPH + H+ (R04199, EC 1.17.1.8). Catalysed by 4-hydroxy-tetrahydrodipicolinate reductase: C7V51_01645.
5) 2,3,4,5-Tetrahydrodipicolinate <=> LL-2,6-Diaminoheptanedioate. Reaction R07613. No gene is listed for this step.
6) LL-2,6-Diaminoheptanedioate <=> meso-2,6-Diaminoheptanedioate (R02735, EC 5.1.1.7). Catalysed by diaminopimelate epimerase: C7V51_01735.
7) meso-2,6-Diaminoheptanedioate <=> L-Lysine. meso-2,6-Diaminoheptanedioate <=> L-Lysine + CO2 (R00451, EC 4.1.1.20). Catalysed by diaminopimelate decarboxylase: lysA (C7V51_06880).

[Menaquinone biosynthesis, chorismate (+ polyprenyl-PP) => menaquinol (module M00116, partly present)]
1) Chorismate <=> Isochorismate (R01717, EC 5.4.4.2). Catalysed by menaquinone-specific isochorismate synthase: C7V51_15235.
2) Isochorismate <=> 2-Succinyl-5-enolpyruvyl-6-hydroxy-3-cyclohexene-1-carboxylate. Isochorismate + 2-Oxoglutarate <=> 2-Succinyl-5-enolpyruvyl-6-hydroxy-3-cyclohexene-1-carboxylate + CO2 (R08165, EC 2.2.1.9). Catalysed by 2-succinyl-5-enolpyruvyl-6-hydroxy-3-cyclohexene-1-carboxylate synthase: menD (C7V51_15225).
3) 2-Succinyl-5-enolpyruvyl-6-hydroxy-3-cyclohexene-1-carboxylate <=> (1R,6R)-6-Hydroxy-2-succinylcyclohexa-2,4-diene-1-carboxylate. Reaction R08166. No gene is listed for this step.
4) (1R,6R)-6-Hydroxy-2-succinylcyclohexa-2,4-diene-1-carboxylate <=> 2-Succinylbenzoate. 2-Succinylbenzoate + H2O <=> (1R,6R)-6-Hydroxy-2-succinylcyclohexa-2,4-diene-1-carboxylate (R04031, EC 4.2.1.113). Catalysed by o-succinylbenzoate synthase: C7V51_15175.
5) 2-Succinylbenzoate <=> 2-Succinylbenzoyl-CoA. ATP + 2-Succinylbenzoate + CoA <=> AMP + Diphosphate + 2-Succinylbenzoyl-CoA (R04030, EC 6.2.1.26). Catalysed by o-succinylbenzoate---CoA ligase: C7V51_15205.
6) 2-Succinylbenzoyl-CoA <=> 1,4-Dihydroxy-2-naphthoyl-CoA. 2-Succinylbenzoyl-CoA <=> 1,4-Dihydroxy-2-naphthoyl-CoA + H2O (R07263, EC 4.1.3.36). Catalysed by naphthoate synthase: C7V51_15200.
7) 1,4-Dihydroxy-2-naphthoyl-CoA <=> 1,4-Dihydroxy-2-naphthoate. Reaction R07262. No gene is listed for this step.
8) 1,4-Dihydroxy-2-naphthoate + all-trans-Polyprenyl diphosphate <=> Demethylmenaquinol. all-trans-Polyprenyl diphosphate + 1,4-Dihydroxy-2-naphthoate <=> Demethylmenaquinol + Diphosphate + CO2 (R10757, EC 2.5.1.74). Catalysed by 1,4-dihydroxy-2-naphthoate polyprenyltransferase: C7V51_15210.
9) Demethylmenaquinol <=> Menaquinol. Demethylmenaquinol + S-Adenosyl-L-methionine <=> Menaquinol + S-Adenosyl-L-homocysteine (R09736, EC 2.1.1.163). Catalysed by demethylmenaquinone methyltransferase / 2-methoxy-6-polyprenyl-1,4-benzoquinol methylase: C7V51_15240.

[Shikimate pathway, phosphoenolpyruvate + erythrose-4P => chorismate (module M00022, partly present)]
1) Phosphoenolpyruvate + D-Erythrose 4-phosphate <=> 2-Dehydro-3-deoxy-D-arabino-heptonate 7-phosphate. Phosphoenolpyruvate + D-Erythrose 4-phosphate + H2O <=> 2-Dehydro-3-deoxy-D-arabino-heptonate 7-phosphate + Orthophosphate (R01826, EC 2.5.1.54). Catalysed by 3-deoxy-7-phosphoheptulonate synthase: C7V51_02315.
2) 2-Dehydro-3-deoxy-D-arabino-heptonate 7-phosphate <=> 3-Dehydroquinate. 2-Dehydro-3-deoxy-D-arabino-heptonate 7-phosphate <=> 3-Dehydroquinate + Orthophosphate (R03083, EC 4.2.3.4). Catalysed by 3-dehydroquinate synthase: C7V51_03690.
3) 3-Dehydroquinate <=> 3-Dehydroshikimate. 3-Dehydroquinate <=> 3-Dehydroshikimate + H2O (R03084, EC 4.2.1.10). Catalysed by 3-dehydroquinate dehydratase II: aroQ (C7V51_08135).
4) 3-Dehydroshikimate <=> Shikimate. Reaction R02413. No gene is listed for this step.
5) Shikimate <=> Shikimate 3-phosphate. ATP + Shikimate <=> ADP + Shikimate 3-phosphate (R02412, EC 2.7.1.71). Catalysed by shikimate kinase: C7V51_03685.
6) Shikimate 3-phosphate <=> 5-O-(1-Carboxyvinyl)-3-phosphoshikimate. Phosphoenolpyruvate + Shikimate 3-phosphate <=> Orthophosphate + 5-O-(1-Carboxyvinyl)-3-phosphoshikimate (R03460, EC 2.5.1.19). Catalysed by 3-phosphoshikimate 1-carboxyvinyltransferase: aroA (C7V51_07575).
7) 5-O-(1-Carboxyvinyl)-3-phosphoshikimate <=> Chorismate. 5-O-(1-Carboxyvinyl)-3-phosphoshikimate <=> Chorismate + Orthophosphate (R01714, EC 4.2.3.5). Catalysed by chorismate synthase: C7V51_03680.

[Trehalose biosynthesis, D-glucose-1P => trehalose (module M00565, partly present)]
1) D-Glucose 1-phosphate <=> ADP-glucose. ATP + D-Glucose 1-phosphate <=> Diphosphate + ADP-glucose (R00948, EC 2.7.7.27). Catalysed by glucose-1-phosphate adenylyltransferase: C7V51_04235.
2) ADP-glucose <=> Amylose. Reaction R02421. No gene is listed for this step.
3) Amylose <=> Starch (R02110, EC 2.4.1.18). Catalysed by 1,4-alpha-glucan branching enzyme: C7V51_05105.
4) Starch <=> Maltodextrin. Starch + n H2O <=> (n+1) Maltodextrin (R11261, EC 3.2.1.68). Catalysed by isoamylase: glgX (C7V51_04310), glgX (C7V51_10710).
5) Maltodextrin <=> 1-alpha-D-[(1->4)-alpha-D-Glucosyl](n-1)-alpha-D-glucopyranoside (R01824, EC 5.4.99.15). Catalysed by (1->4)-alpha-D-glucan 1-alpha-D-glucosylmutase: treY (C7V51_04315).
6) 1-alpha-D-[(1->4)-alpha-D-Glucosyl](n-1)-alpha-D-glucopyranoside <=> alpha,alpha-Trehalose. 1-alpha-D-[(1->4)-alpha-D-Glucosyl](n-1)-alpha-D-glucopyranoside + H2O <=> alpha,alpha-Trehalose + Maltodextrin (R11256, EC 3.2.1.141). Catalysed by maltooligosyltrehalose trehalohydrolase: treZ (C7V51_04320).

[Tryptophan biosynthesis, chorismate => tryptophan (module M00023, partly present)]
1) Chorismate <=> Anthranilate. Reaction R00985 or R00986. No gene is listed for this step.
2) Anthranilate <=> N-(5-Phospho-D-ribosyl)anthranilate. N-(5-Phospho-D-ribosyl)anthranilate + Diphosphate <=> Anthranilate + 5-Phospho-alpha-D-ribose 1-diphosphate (R01073, EC 2.4.2.18). Catalysed by anthranilate phosphoribosyltransferase: trpD (C7V51_02520).
3) N-(5-Phospho-D-ribosyl)anthranilate <=> 1-(2-Carboxyphenylamino)-1-deoxy-D-ribulose 5-phosphate (R03509, EC 5.3.1.24). Catalysed by phosphoribosyl isomerase A: C7V51_01785.
4) 1-(2-Carboxyphenylamino)-1-deoxy-D-ribulose 5-phosphate <=> Indoleglycerol phosphate. 1-(2-Carboxyphenylamino)-1-deoxy-D-ribulose 5-phosphate <=> Indoleglycerol phosphate + CO2 + H2O (R03508, EC 4.1.1.48). Catalysed by indole-3-glycerol phosphate synthase: C7V51_03840.
5) Indoleglycerol phosphate <=> L-Tryptophan. L-Serine + Indoleglycerol phosphate <=> L-Tryptophan + D-Glyceraldehyde 3-phosphate + H2O (R02722, EC 4.2.1.20). Catalysed by tryptophan synthase alpha chain: C7V51_03850; tryptophan synthase beta chain: trpB (C7V51_03845).

[Pantothenate biosynthesis, valine/L-aspartate => pantothenate (module M00119, partly present)]
1) L-Valine <=> 3-Methyl-2-oxobutanoic acid. Reaction R01214 (C7V51_01325), as in step 5 of module M00019.
2) 3-Methyl-2-oxobutanoic acid <=> 2-Dehydropantoate. 5,10-Methylenetetrahydrofolate + 3-Methyl-2-oxobutanoic acid + H2O <=> Tetrahydrofolate + 2-Dehydropantoate (R01226, EC 2.1.2.11). Catalysed by 3-methyl-2-oxobutanoate hydroxymethyltransferase: panB (C7V51_04675).
3) 2-Dehydropantoate <=> (R)-Pantoate. (R)-Pantoate + NADP+ <=> 2-Dehydropantoate + NADPH + H+ (R02472, EC 1.1.1.169). Catalysed by 2-dehydropantoate 2-reductase: C7V51_06575.
4) New starting compound: L-Aspartate <=> beta-Alanine. Reaction R00489. No gene is listed for this step.
5) (R)-Pantoate + beta-Alanine <=> Pantothenate. ATP + (R)-Pantoate + beta-Alanine <=> AMP + Diphosphate + Pantothenate (R02473, EC 6.3.2.1). Catalysed by pantoate--beta-alanine ligase: C7V51_14665.

[Phenylalanine biosynthesis, chorismate => phenylpyruvate => phenylalanine (module M00024, partly present)]
1) Chorismate <=> Prephenate (R01715, EC 5.4.99.5). Catalysed by chorismate mutase: C7V51_13280; chorismate mutase: aroQ (C7V51_10140).
2) Prephenate <=> Phenylpyruvate. Prephenate <=> Phenylpyruvate + H2O + CO2 (R01373, EC 4.2.1.51). Catalysed by prephenate dehydratase: C7V51_09705.
3) Phenylpyruvate <=> L-Phenylalanine. L-Phenylalanine + 2-Oxoglutarate <=> Phenylpyruvate + L-Glutamate (R00694, EC 2.6.1.1, 2.6.1.9). Catalysed by aspartate aminotransferase: C7V51_15435; histidinol-phosphate aminotransferase: C7V51_01770, hisC.

[Further reactions]
OPC8-CoA <=> trans-2-Enoyl-OPC8-CoA. OPC8-CoA + FAD <=> trans-2-Enoyl-OPC8-CoA + FADH2 (R07888, EC 1.3.3.6). Catalysed by acyl-CoA oxidase: C7V51_14405.
3-Oxo-OPC8-CoA <=> OPC6-CoA. OPC6-CoA + Acetyl-CoA <=> CoA + 3-Oxo-OPC8-CoA (R07891, EC 2.3.1.16). Catalysed by acetyl-CoA acyltransferase: C7V51_04530.
OPC6-CoA <=> trans-2-Enoyl-OPC6-CoA. OPC6-CoA + FAD <=> trans-2-Enoyl-OPC6-CoA + FADH2 (R07892, EC 1.3.3.6). Catalysed by acyl-CoA oxidase: C7V51_14405.
3-Oxo-OPC6-CoA <=> OPC4-CoA. OPC4-CoA + Acetyl-CoA <=> CoA + 3-Oxo-OPC6-CoA (R07895, EC 2.3.1.16). Catalysed by acetyl-CoA acyltransferase: C7V51_04530.
OPC4-CoA <=> trans-2-Enoyl-OPC4-CoA. OPC4-CoA + FAD <=> trans-2-Enoyl-OPC4-CoA + FADH2 (R07896, EC 1.3.3.6). Catalysed by acyl-CoA oxidase: C7V51_14405.
3-Oxo-OPC4-CoA <=> (+)-7-Isojasmonic acid CoA. (+)-7-Isojasmonic acid CoA + Acetyl-CoA <=> CoA + 3-Oxo-OPC4-CoA (R07899, EC 2.3.1.16). Catalysed by acetyl-CoA acyltransferase: C7V51_04530.
Acetyl-CoA <=> Acetoacetyl-CoA. 2 Acetyl-CoA <=> CoA + Acetoacetyl-CoA (R00238, EC 2.3.1.16, 2.3.1.9). Catalysed by acetyl-CoA C-acetyltransferase: C7V51_08195; acetyl-CoA acyltransferase: C7V51_04530.
Chorismate <=> 2-Amino-2-deoxyisochorismate. 2-Amino-2-deoxyisochorismate + L-Glutamate <=> Chorismate + L-Glutamine (R08956, EC 2.6.1.86). Catalysed by 2-amino-4-deoxychorismate synthase: C7V51_15390.
2-Phosphoglycolate <=> Glycolate. 2-Phosphoglycolate + H2O <=> Glycolate + Orthophosphate (R01334, EC 3.1.3.18). Catalysed by phosphoglycolate phosphatase: C7V51_12585.
Glycolate + Oxygen <=> Glyoxylate + Hydrogen peroxide (R00475, EC 1.1.3.15). Catalysed by glycolate dehydrogenase FAD-linked subunit: C7V51_02545.
Hydrogen peroxide <=> Oxygen. 2 Hydrogen peroxide <=> Oxygen + 2 H2O (R00009, EC 1.11.1.6). Catalysed by catalase: C7V51_13425.
Glyoxylate + L-Glutamate <=> 2-Oxoglutarate + Glycine. Glycine + 2-Oxoglutarate <=> Glyoxylate + L-Glutamate (R00372, EC 2.6.1.-). Catalysed by 2-aminoadipate transaminase: C7V51_12255.
Glycine <=> L-Serine. 5,10-Methylenetetrahydrofolate + Glycine + H2O <=> Tetrahydrofolate + L-Serine (R00945, EC 2.1.2.1). Catalysed by glycine hydroxymethyltransferase: C7V51_08800.
Glycine <=> Ammonia. Glycine + Tetrahydrofolate + NAD+ <=> 5,10-Methylenetetrahydrofolate + Ammonia + CO2 + NADH + H+ (R01221, EC 1.4.1.27). Catalysed by glycine cleavage system P protein (glycine dehydrogenase): gcvP (C7V51_07120); dihydrolipoyl dehydrogenase: lpdA (C7V51_04630), lpdA (C7V51_13035); glycine cleavage system T protein (aminomethyltransferase): gcvT (C7V51_07130); glycine cleavage system H protein: gcvH (C7V51_07125).
2-Methoxy-6-all-trans-polyprenyl-1,4-benzoquinol <=> 5-Methoxy-2-methyl-3-(all-trans-polyprenyl)benzene-1,4-diol. S-Adenosyl-L-methionine + 2-Methoxy-6-all-trans-polyprenyl-1,4-benzoquinol <=> S-Adenosyl-L-homocysteine + 5-Methoxy-2-methyl-3-(all-trans-polyprenyl)benzene-1,4-diol (R09737, EC 2.1.1.201). Catalysed by demethylmenaquinone methyltransferase / 2-methoxy-6-polyprenyl-1,4-benzoquinol methylase: C7V51_15240.
D-Fructose 6-phosphate <=> D-Mannose 6-phosphate. D-Mannose 6-phosphate <=> D-Fructose 6-phosphate (R00772, EC 5.3.1.8). Catalysed by mannose-6-phosphate isomerase: manA (C7V51_07760).
D-Mannose 6-phosphate <=> D-Mannose 1-phosphate (R01818, EC 5.4.2.8). Catalysed by phosphomannomutase: C7V51_07980.
D-Mannose 1-phosphate <=> GDP-mannose. GTP + D-Mannose 1-phosphate <=> Diphosphate + GDP-mannose (R00885, EC 2.7.7.13). Catalysed by mannose-1-phosphate guanylyltransferase: C7V51_08035.
L-Galactose <=> L-Galactono-1,4-lactone. L-Galactose + NAD+ <=> L-Galactono-1,4-lactone + NADH + H+ (R07675, EC 1.1.1.122). Catalysed by D-threo-aldose 1-dehydrogenase: C7V51_14855.
Anthraniloyl-CoA <=> 2-Methylquinolin-4-ol. Anthraniloyl-CoA + 2 Malonyl-CoA <=> 2-Methylquinolin-4-ol + 3 CO2 + 3 CoA (R12049, EC 2.3.1.-). Catalysed by acyl carrier protein: C7V51_00460, C7V51_05580, C7V51_14150.
Indoleglycerol phosphate <=> Indole. Indoleglycerol phosphate <=> Indole + D-Glyceraldehyde 3-phosphate (R02340, EC 4.2.1.20). Catalysed by tryptophan synthase alpha chain: C7V51_03850; tryptophan synthase beta chain: trpB.
L-Methionine <=> S-Adenosyl-L-methionine. Orthophosphate + Diphosphate + S-Adenosyl-L-methionine <=> ATP + L-Methionine + H2O (R00177, EC 2.5.1.6). Catalysed by S-adenosylmethionine synthetase: C7V51_03785.
Acetyl-CoA + Oxaloacetate <=> Citrate. Citrate + CoA <=> Acetyl-CoA + H2O + Oxaloacetate (R00351, EC 2.3.3.1, 2.3.3.5). Catalysed by citrate synthase: C7V51_06975; 2-methylcitrate synthase: C7V51_04880.
Citrate <=> cis-Aconitate. Citrate <=> cis-Aconitate + H2O (R01325, EC 4.2.1.3). Catalysed by aconitate hydratase A / 2-methylisocitrate dehydratase: acnA (C7V51_04545).
cis-Aconitate <=> Isocitrate. Isocitrate <=> cis-Aconitate + H2O (R01900, EC 4.2.1.3). Catalysed by aconitate hydratase A / 2-methylisocitrate dehydratase: acnA.
L-Lysine <=> N6-Hydroxy-L-lysine. L-Lysine + Oxygen + NADPH + H+ <=> N6-Hydroxy-L-lysine + NADP+ + H2O (R00448, EC 1.14.13.59). Catalysed by lysine N6-hydroxylase: C7V51_07215.
L-Arogenate <=> L-Phenylalanine. L-Arogenate <=> L-Phenylalanine + H2O + CO2 (R00691, EC 4.2.1.51). Catalysed by prephenate dehydratase: C7V51_09705.
trans,trans-Farnesyl diphosphate <=> di-trans,poly-cis-Undecaprenyl diphosphate. trans,trans-Farnesyl diphosphate + 8 Isopentenyl diphosphate <=> di-trans,poly-cis-Undecaprenyl diphosphate + 8 Diphosphate (R06447, EC 2.5.1.31). Catalysed by undecaprenyl diphosphate synthase: C7V51_05805.
Acyl-carrier protein + Malonyl-CoA <=> Malonyl-[acyl-carrier protein]. Malonyl-CoA + Acyl-carrier protein <=> CoA + Malonyl-[acyl-carrier protein] (R01626, EC 2.3.1.39). Catalysed by [acyl-carrier-protein] S-malonyltransferase: C7V51_05570.
Acetyl-CoA <=> Malonyl-CoA. ATP + Acetyl-CoA + HCO3- <=> ADP + Orthophosphate + Malonyl-CoA (R00742, EC 6.4.1.2). Catalysed by acetyl-CoA/propionyl-CoA/long-chain acyl-CoA carboxylase, biotin carboxylase, biotin carboxyl carrier protein: C7V51_07965.
Acetate <=> Acetyl-CoA. ATP + Acetate + CoA <=> AMP + Diphosphate + Acetyl-CoA (R00235, EC 6.2.1.1). Catalysed by acetyl-CoA synthetase: C7V51_11940, acs (C7V51_13010), acs (C7V51_16180).
Propanoyl-CoA + Acetyl-CoA <=> 2-Methylacetoacetyl-CoA. Propanoyl-CoA + Acetyl-CoA <=> CoA + 2-Methylacetoacetyl-CoA (R00927, EC 2.3.1.16). Catalysed by acetyl-CoA acyltransferase: C7V51_04530.
cis-beta-D-Glucosyl-2-hydroxycinnamate <=> cis-2-Hydroxycinnamate. cis-beta-D-Glucosyl-2-hydroxycinnamate + H2O <=> cis-2-Hydroxycinnamate + D-Glucose (R04998, EC 3.2.1.21). Catalysed by beta-glucosidase: C7V51_00740, C7V51_09795.
Malonyl-CoA <=> 3-Hydroxyhexadeca-4,6,8,10,12,14-hexaenoyl-[acp]. 8 Malonyl-CoA + 7 NADPH + 7 H+ + Acyl-carrier protein <=> 3-Hydroxyhexadeca-4,6,8,10,12,14-hexaenoyl-[acp] + 8 CoA + 8 CO2 + 6 H2O + 7 NADP+ (R11435). Catalysed by enediyne polyketide synthase: C7V51_07095.
